A KEGG organism pathway
Organism: Pseudarthrobacter sp. L1SW (Prokaryotes > Bacteria > Actinomycetota > Pseudarthrobacter)
Derived from the reference map by orthology, which does not show that the pathway is active here.
Only part of this genome's gene assignments is listed here.

## Reaction sequence 1 (genes listed for only part of it)
1. Acetyl-CoA <=> Malonyl-CoA. ATP + Acetyl-CoA + HCO3- <=> ADP + Orthophosphate + Malonyl-CoA (R00742, EC 6.4.1.2). Catalysed by acetyl-CoA/propionyl-CoA/long-chain acyl-CoA carboxylase, biotin carboxylase, biotin carboxyl carrier protein: KTR40_00945, KTR40_06135.
2. Malonyl-CoA => Malonyl-[acyl-carrier protein]. Malonyl-CoA + Acyl-carrier protein <=> CoA + Malonyl-[acyl-carrier protein] (R01626, EC 2.3.1.39). Catalysed by [acyl-carrier-protein] S-malonyltransferase: KTR40_11005.
3. From the substrate of step 1: Acetyl-CoA => Acetyl-[acyl-carrier protein]. Reaction R01624.
4. Acetyl-[acyl-carrier protein] + Malonyl-[acyl-carrier protein] => Acetoacetyl-[acp]. Acetyl-[acyl-carrier protein] + Malonyl-[acyl-carrier protein] <=> Acetoacetyl-[acp] + CO2 + Acyl-carrier protein (R04355, EC 2.3.1.179). Catalysed by 3-oxoacyl-[acyl-carrier-protein] synthase II: KTR40_01545, KTR40_11020.
Alternative to steps 3-4: Acetyl-CoA + Malonyl-[acyl-carrier protein] => Acetoacetyl-[acp]. Acetyl-CoA + Malonyl-[acyl-carrier protein] <=> Acetoacetyl-[acp] + CoA + CO2 (R10707, EC 2.3.1.180). Catalysed by 3-oxoacyl-[acyl-carrier-protein] synthase III: KTR40_11010.

## Further reactions
Acetoacetyl-[acp] <=> (3R)-3-Hydroxybutanoyl-[acyl-carrier protein]. (3R)-3-Hydroxybutanoyl-[acyl-carrier protein] + NADP+ <=> Acetoacetyl-[acp] + NADPH + H+ (R04533, EC 1.1.1.100). Catalysed by 3-oxoacyl-[acyl-carrier protein] reductase: KTR40_09060, KTR40_09170, KTR40_13715.
Butyryl-[acp] + Malonyl-[acyl-carrier protein] => 3-Oxohexanoyl-[acp]. Butyryl-[acp] + Malonyl-[acyl-carrier protein] <=> 3-Oxohexanoyl-[acp] + CO2 + Acyl-carrier protein (R04952, EC 2.3.1.179). Catalysed by 3-oxoacyl-[acyl-carrier-protein] synthase II: KTR40_01545, KTR40_11020.
3-Oxohexanoyl-[acp] <=> (3R)-3-Hydroxyhexanoyl-[acyl-carrier protein]. (3R)-3-Hydroxyhexanoyl-[acyl-carrier protein] + NADP+ <=> 3-Oxohexanoyl-[acp] + NADPH + H+ (R04953, EC 1.1.1.100). Catalysed by 3-oxoacyl-[acyl-carrier protein] reductase: KTR40_09060, KTR40_09170, KTR40_13715.
Hexanoyl-[acp] + Malonyl-[acyl-carrier protein] => 3-Oxooctanoyl-[acp]. Hexanoyl-[acp] + Malonyl-[acyl-carrier protein] <=> 3-Oxooctanoyl-[acp] + CO2 + Acyl-carrier protein (R04957, EC 2.3.1.179). Catalysed by 3-oxoacyl-[acyl-carrier-protein] synthase II: KTR40_01545, KTR40_11020.
3-Oxooctanoyl-[acp] <=> (3R)-3-Hydroxyoctanoyl-[acyl-carrier protein]. (3R)-3-Hydroxyoctanoyl-[acyl-carrier protein] + NADP+ <=> 3-Oxooctanoyl-[acp] + NADPH + H+ (R04536, EC 1.1.1.100). Catalysed by 3-oxoacyl-[acyl-carrier protein] reductase: KTR40_09060, KTR40_09170, KTR40_13715.
Octanoyl-[acp] + Malonyl-[acyl-carrier protein] => 3-Oxodecanoyl-[acp]. Octanoyl-[acp] + Malonyl-[acyl-carrier protein] <=> 3-Oxodecanoyl-[acp] + CO2 + Acyl-carrier protein (R04960, EC 2.3.1.179). Catalysed by 3-oxoacyl-[acyl-carrier-protein] synthase II: KTR40_01545, KTR40_11020.
3-Oxodecanoyl-[acp] <=> (3R)-3-Hydroxydecanoyl-[acyl-carrier protein]. (3R)-3-Hydroxydecanoyl-[acyl-carrier protein] + NADP+ <=> 3-Oxodecanoyl-[acp] + NADPH (R04534, EC 1.1.1.100). Catalysed by 3-oxoacyl-[acyl-carrier protein] reductase: KTR40_09060, KTR40_09170, KTR40_13715.
Decanoyl-[acp] + Malonyl-[acyl-carrier protein] => 3-Oxododecanoyl-[acp]. Decanoyl-[acp] + Malonyl-[acyl-carrier protein] <=> 3-Oxododecanoyl-[acp] + CO2 + Acyl-carrier protein (R04963, EC 2.3.1.179). Catalysed by 3-oxoacyl-[acyl-carrier-protein] synthase II: KTR40_01545, KTR40_11020.
3-Oxododecanoyl-[acp] <=> (3R)-3-Hydroxydodecanoyl-[acyl-carrier protein]. (3R)-3-Hydroxydodecanoyl-[acyl-carrier protein] + NADP+ <=> 3-Oxododecanoyl-[acp] + NADPH + H+ (R04964, EC 1.1.1.100). Catalysed by 3-oxoacyl-[acyl-carrier protein] reductase: KTR40_09060, KTR40_09170, KTR40_13715.
Dodecanoyl-[acyl-carrier protein] + Malonyl-[acyl-carrier protein] => 3-Oxotetradecanoyl-[acp]. Dodecanoyl-[acyl-carrier protein] + Malonyl-[acyl-carrier protein] <=> 3-Oxotetradecanoyl-[acp] + CO2 + Acyl-carrier protein (R04726, EC 2.3.1.179). Catalysed by 3-oxoacyl-[acyl-carrier-protein] synthase II: KTR40_01545, KTR40_11020.
3-Oxotetradecanoyl-[acp] <=> (3R)-3-Hydroxytetradecanoyl-[acyl-carrier protein]. (3R)-3-Hydroxytetradecanoyl-[acyl-carrier protein] + NADP+ <=> 3-Oxotetradecanoyl-[acp] + NADPH + H+ (R04566, EC 1.1.1.100). Catalysed by 3-oxoacyl-[acyl-carrier protein] reductase: KTR40_09060, KTR40_09170, KTR40_13715.
Tetradecanoyl-[acp] + Malonyl-[acyl-carrier protein] => 3-Oxohexadecanoyl-[acp]. Tetradecanoyl-[acp] + Malonyl-[acyl-carrier protein] <=> 3-Oxohexadecanoyl-[acp] + CO2 + Acyl-carrier protein (R04968, EC 2.3.1.179). Catalysed by 3-oxoacyl-[acyl-carrier-protein] synthase II: KTR40_01545, KTR40_11020.
3-Oxohexadecanoyl-[acp] <=> (3R)-3-Hydroxypalmitoyl-[acyl-carrier protein]. (3R)-3-Hydroxypalmitoyl-[acyl-carrier protein] + NADP+ <=> 3-Oxohexadecanoyl-[acp] + NADPH + H+ (R04543, EC 1.1.1.100). Catalysed by 3-oxoacyl-[acyl-carrier protein] reductase: KTR40_09060, KTR40_09170, KTR40_13715.
Hexadecanoic acid => Palmitoyl-CoA. ATP + Hexadecanoic acid + CoA <=> AMP + Palmitoyl-CoA + Diphosphate (R01280, EC 6.2.1.3). Catalysed by long-chain-fatty-acid---CoA ligase: KTR40_05880, KTR40_07420.
Acyl-[acyl-carrier protein] + Malonyl-[acyl-carrier protein] => 3-Oxoacyl-[acyl-carrier protein]. Acyl-[acyl-carrier protein] + Malonyl-[acyl-carrier protein] <=> 3-Oxoacyl-[acyl-carrier protein] + CO2 + Acyl-carrier protein (R02768, EC 2.3.1.179). Catalysed by 3-oxoacyl-[acyl-carrier-protein] synthase II: KTR40_01545, KTR40_11020.
3-Oxoacyl-[acyl-carrier protein] <=> (3R)-3-Hydroxyacyl-[acyl-carrier protein]. (3R)-3-Hydroxyacyl-[acyl-carrier protein] + NADP+ <=> 3-Oxoacyl-[acyl-carrier protein] + NADPH + H+ (R02767, EC 1.1.1.100). Catalysed by 3-oxoacyl-[acyl-carrier protein] reductase: KTR40_09060, KTR40_09170, KTR40_13715.
Hexadecanoyl-[acp] + Malonyl-[acyl-carrier protein] => 3-Oxostearoyl-[acp]. Hexadecanoyl-[acp] + Malonyl-[acyl-carrier protein] <=> 3-Oxostearoyl-[acp] + Acyl-carrier protein + CO2 (R07762, EC 2.3.1.179). Catalysed by 3-oxoacyl-[acyl-carrier-protein] synthase II: KTR40_01545, KTR40_11020.
3-Oxostearoyl-[acp] <=> (3R)-3-Hydroxyoctadecanoyl-[acyl-carrier protein]. 3-Oxostearoyl-[acp] + NADPH + H+ <=> (3R)-3-Hydroxyoctadecanoyl-[acyl-carrier protein] + NADP+ (R07763, EC 1.1.1.100). Catalysed by 3-oxoacyl-[acyl-carrier protein] reductase: KTR40_09060, KTR40_09170, KTR40_13715.
Long-chain fatty acid => Long-chain acyl-CoA. ATP + Long-chain fatty acid + CoA <=> AMP + Diphosphate + Long-chain acyl-CoA (R00390, EC 6.2.1.3). Catalysed by long-chain-fatty-acid---CoA ligase: KTR40_05880, KTR40_07420.

This pathway is Fatty acid biosynthesis - Pseudarthrobacter sp. L1SW.
KEGG pathway psls00061
Class: Metabolism > Lipid metabolism

## Modules complete in this genome
beta-Oxidation, acyl-CoA synthesis (M00086)
